One carbon pool by folate - Staphylococcus aureus subsp. aureus JH9 (MRSA/VISA)
KEGG pathway saj00670
Organism: Staphylococcus aureus subsp. aureus JH9 (MRSA/VISA) (Prokaryotes > Bacteria > Bacilli > Staphylococcus)
Genes are placed on KEGG's reference pathway by orthology. The organism may not use every step.
Class: Metabolism > Metabolism of cofactors and vitamins

C1-unit interconversion, prokaryotes (module M00140, complete in this genome)
1. Tetrahydrofolate <=> 5,10-Methylenetetrahydrofolate. 5,10-Methylenetetrahydrofolate + Glycine + H2O <=> Tetrahydrofolate + L-Serine (R00945, EC 2.1.2.1). Catalysed by glycine hydroxymethyltransferase: SaurJH9_2149.
2. 5,10-Methylenetetrahydrofolate <=> 5,10-Methenyltetrahydrofolate. 5,10-Methylenetetrahydrofolate + NADP+ <=> 5,10-Methenyltetrahydrofolate + NADPH (R01220, EC 1.5.1.5). Catalysed by methylenetetrahydrofolate dehydrogenase (NADP+) / methenyltetrahydrofolate cyclohydrolase: SaurJH9_1123.
3. 5,10-Methenyltetrahydrofolate <=> 10-Formyltetrahydrofolate. 5,10-Methenyltetrahydrofolate + H2O <=> 10-Formyltetrahydrofolate + H+ (R01655, EC 3.5.4.9). Catalysed by methylenetetrahydrofolate dehydrogenase (NADP+) / methenyltetrahydrofolate cyclohydrolase: SaurJH9_1123.
4. 10-Formyltetrahydrofolate <=> Tetrahydrofolate. Tetrahydrofolate + Formate + ATP <=> ADP + Orthophosphate + 10-Formyltetrahydrofolate (R00943, EC 6.3.4.3). Catalysed by formate--tetrahydrofolate ligase: SaurJH9_1787.

Betaine biosynthesis, choline => betaine (module M00555, complete in this genome)
1. Choline => Betaine aldehyde. Choline + Acceptor <=> Betaine aldehyde + Reduced acceptor (R01025, EC 1.1.99.1). Catalysed by choline dehydrogenase: SaurJH9_2634.
2. Betaine aldehyde => Betaine. Betaine aldehyde + NAD+ + H2O <=> Betaine + NADH + 2 H+ (R02565, EC 1.2.1.8). Catalysed by betaine-aldehyde dehydrogenase: SaurJH9_2635. Alternatively: Betaine aldehyde + NADP+ + H2O <=> Betaine + NADPH + 2 H+ (R02566, EC 1.2.1.8). Catalysed by betaine-aldehyde dehydrogenase: SaurJH9_2635.

Further reactions
  L-Cystathionine => L-Cysteine. L-Cystathionine + H2O <=> L-Cysteine + Ammonia + 2-Oxobutanoate (R01001, EC 4.4.1.1). Catalysed by cystathionine gamma-lyase / homocysteine desulfhydrase: SaurJH9_0482.
  L-Methionine => S-Adenosyl-L-methionine. Orthophosphate + Diphosphate + S-Adenosyl-L-methionine <=> ATP + L-Methionine + H2O (R00177, EC 2.5.1.6). Catalysed by S-adenosylmethionine synthetase: SaurJH9_1841.
  5-Methyltetrahydrofolate <=> Tetrahydrofolate. 5-Methyltetrahydrofolate + L-Homocysteine <=> Tetrahydrofolate + L-Methionine (R00946, EC 2.1.1.13). Catalysed by methionine synthase / methylenetetrahydrofolate reductase (NADH): SaurJH9_0405.
  Tetrahydrofolate <=> 5,10-Methylenetetrahydrofolate. [Protein]-S8-aminomethyldihydrolipoyllysine + Tetrahydrofolate <=> Dihydrolipoylprotein + 5,10-Methylenetetrahydrofolate + Ammonia (R04125, EC 2.1.2.10). Catalysed by glycine cleavage system T protein (aminomethyltransferase): SaurJH9_1595.
  5,10-Methylenetetrahydrofolate <=> Dihydrofolate. dUMP + 5,10-Methylenetetrahydrofolate <=> Dihydrofolate + dTMP (R02101, EC 2.1.1.45). Catalysed by thymidylate synthase: SaurJH9_1487.
  Dihydrofolate <=> Tetrahydrofolate. Tetrahydrofolate + NAD+ <=> Dihydrofolate + NADH + H+ (R00936, EC 1.5.1.3). Catalysed by dihydrofolate reductase: SaurJH9_1486.
  Dihydrofolate <=> Tetrahydrofolate. Tetrahydrofolate + NADP+ <=> Dihydrofolate + NADPH + H+ (R00939, EC 1.5.1.3). Catalysed by dihydrofolate reductase: SaurJH9_1486.
  5,10-Methylenetetrahydrofolate => 5-Methyltetrahydrofolate. 5-Methyltetrahydrofolate + NAD+ <=> 5,10-Methylenetetrahydrofolate + NADH + H+ (R07168, EC 1.5.1.54). Catalysed by methionine synthase / methylenetetrahydrofolate reductase (NADH): SaurJH9_0405.
  5,10-Methenyltetrahydrofolate => Folinic acid. Folinic acid <=> 5,10-Methenyltetrahydrofolate + H2O (R02300, EC 2.1.2.10). Catalysed by glycine cleavage system T protein (aminomethyltransferase): SaurJH9_1595.
  Folinic acid => 5,10-Methenyltetrahydrofolate. ATP + Folinic acid + H+ <=> ADP + Orthophosphate + 5,10-Methenyltetrahydrofolate (R02301, EC 6.3.3.2). Catalysed by 5-formyltetrahydrofolate cyclo-ligase: SaurJH9_1608.
  5,10-Methenyltetrahydrofolate => Tetrahydrofolate. 5'-Phosphoribosylglycinamide + 5,10-Methenyltetrahydrofolate + H2O <=> 5'-Phosphoribosyl-N-formylglycinamide + Tetrahydrofolate (R04326, EC 2.1.2.2). Catalysed by phosphoribosylglycinamide formyltransferase 1: SaurJH9_1132.
  10-Formyltetrahydrofolate <=> Tetrahydrofolate. 10-Formyltetrahydrofolate + 5'-Phosphoribosylglycinamide <=> Tetrahydrofolate + 5'-Phosphoribosyl-N-formylglycinamide (R04325, EC 2.1.2.2). Catalysed by phosphoribosylglycinamide formyltransferase 1: SaurJH9_1132.
  10-Formyltetrahydrofolate <=> Tetrahydrofolate. 10-Formyltetrahydrofolate + 1-(5'-Phosphoribosyl)-5-amino-4-imidazolecarboxamide <=> Tetrahydrofolate + 1-(5'-Phosphoribosyl)-5-formamido-4-imidazolecarboxamide (R04560, EC 2.1.2.3). Catalysed by phosphoribosylaminoimidazolecarboxamide formyltransferase / IMP cyclohydrolase: SaurJH9_1133.
  Folate => Tetrahydrofolate. Tetrahydrofolate + 2 NAD+ <=> Folate + 2 NADH + 2 H+ (R00937, EC 1.5.1.3). Catalysed by dihydrofolate reductase: SaurJH9_1486.
  Folate => Tetrahydrofolate. Tetrahydrofolate + 2 NADP+ <=> Folate + 2 NADPH + 2 H+ (R00940, EC 1.5.1.3). Catalysed by dihydrofolate reductase: SaurJH9_1486.
  Folate <=> Dihydrofolate. Dihydrofolate + NAD+ <=> Folate + NADH + H+ (R02235, EC 1.5.1.3). Catalysed by dihydrofolate reductase: SaurJH9_1486.
  Folate <=> Dihydrofolate. Dihydrofolate + NADP+ <=> Folate + NADPH + H+ (R02236, EC 1.5.1.3). Catalysed by dihydrofolate reductase: SaurJH9_1486.

Other genes on the map
  SaurJH9_1594: glycine dehydrogenase (decarboxylating) alpha subunit [K00282; EC 1.4.4.2]
  SaurJH9_1593: glycine dehydrogenase (decarboxylating) beta subunit [K00283; EC 1.4.4.2]
  SaurJH9_1156: dihydrolipoamide dehydrogenase [K00382; EC 1.8.1.4]
  SaurJH9_1577: dihydrolipoamide dehydrogenase [K00382; EC 1.8.1.4]
  SaurJH9_0832: glycine cleavage system H protein [K02437]

Modules complete in this genome
  Tetrahydrofolate biosynthesis, GTP => THF (M00126)
  C1-unit interconversion, prokaryotes (M00140)
  Betaine biosynthesis, choline => betaine (M00555)
  Glycine cleavage system (M00621)
